Path2Models BMID000000141436: Reactions with no subsystem (part 2 of 3)
Organism: Leuconostoc kimchii (strain IMSNU 11154 / KCTC 2386 / IH25)
476 reactions and 259 genes.

168. MNXR22119_i, EC 3.2.1.177
   beta-D-glucose + alpha-D-xylose <-> isoprimeverose + H2O  (intracellular)
   Genes: MetaCyc_GJOL_1275_MONOMER

169. MNXR63976_i, EC 3.2.1.86
   H2O + methyl β-D-glucoside 6-phosphate <-> methanol + beta-D-glucose 6-phosphate(2-)  (intracellular)
   Genes: MetaCyc_GJOL_754_MONOMER or MetaCyc_GJOL_1698_MONOMER

170. MNXR19759_i, EC 3.2.1.26
   beta-D-fructofuranose + beta-D-glucose 6-phosphate(2-) <-> sucrose 6(F)-phosphate(2-) + H2O  (intracellular)
   Genes: MetaCyc_GJOL_1878_MONOMER

171. MNXR8754_i, EC 5.1.3.3, 5.1.3.-
   beta-D-galactose <-> alpha-D-galactose  (intracellular)
   Genes: MetaCyc_GJOL_145_MONOMER or MetaCyc_GJOL_659_MONOMER

172. MNXR20373_i, EC 2.7.1.6
   H(+) + alpha-D-galactose 1-phosphate(2-) + ADP <-> ATP + alpha-D-galactose  (intracellular)
   Genes: MetaCyc_GJOL_148_MONOMER

173. MNXR61852_i, EC 6.4.1.2
   H(+) + ADP + phosphate + malonyl-CoA <-> acetyl-CoA(4-) + ATP + bicarbonate  (intracellular)
   Genes: MetaCyc_GJOL_71_MONOMER or MetaCyc_GJOL_1080_MONOMER or MetaCyc_GJOL_1082_MONOMER or MetaCyc_GJOL_1083_MONOMER or MetaCyc_GJOL_1085_MONOMER

174. R07641, EC 6.3.4.16, 6.3.5.5
   2 H(+) + carbamoyl phosphate(2-) + 2 ADP + phosphate <-> NH4(+) + 2 ATP + bicarbonate  (intracellular)
   Genes: MetaCyc_GJOL_250_MONOMER or MetaCyc_GJOL_251_MONOMER or MetaCyc_GJOL_1884_MONOMER or MetaCyc_GJOL_1885_MONOMER

175. MNXR6776_i, EC 4.1.1.31
   oxaloacetate + phosphate <-> bicarbonate + phosphoenolpyruvate  (intracellular)
   Genes: MetaCyc_GJOL_1607_MONOMER

176. MNXR20175_i, EC 6.3.4.14
   H(+) + a carboxylated-biotinylated [BCCP dimer] + ADP + phosphate <-> ATP + bicarbonate + a biotinylated [BCCP dimer]  (intracellular)
   Genes: MetaCyc_GJOL_71_MONOMER

177. MNXR22800_i
   2 a biotinylated [BCCP monomer] <-> a biotinylated [BCCP dimer]  (intracellular)

178. MNXR63875_i, EC 6.4.1.2
   a biotinylated [BCCP dimer] + malonyl-CoA <-> a carboxylated-biotinylated [BCCP dimer] + acetyl-CoA(4-)  (intracellular)
   Genes: MetaCyc_GJOL_1084_MONOMER or MetaCyc_GJOL_1082_MONOMER or MetaCyc_GJOL_1083_MONOMER or MetaCyc_GJOL_1085_MONOMER

179. MNXR61851_i, EC 2.3.1.9
   CoA + acetoacetyl-CoA <-> 2 acetyl-CoA(4-)  (intracellular)

180. Cystathionine L-homocysteine-lyase (deaminating), EC 4.4.1.8
   H2O + cystathionine <-> homocysteine zwitterion + NH4(+) + pyruvate  (intracellular)
   Genes: LKI_03365 or LKI_03400 or LKI_07105

181. MNXR21398_i
   H(+) + H2O + undecaprenyldiphospho-N-acetyl-(N-acetylglucosaminyl)muramoyl-L-alanyl-D-isoglutaminyl-L-lysyl-D-alanyl-D-alanine <-> H(+) + undecaprenyldiphosphonato-N-acetyl-(N-acetylglucosaminyl)muramoyl-L-alanyl-gamma-D-glutamyl-L-lysyl-D-alanyl-D-alanine + NH4(+)  (intracellular)

182. MNXR21402_i
   N-acetylmuramoyl-L-alanyl-D-isoglutaminyl-N-(β-D-asparatyl)-L-lysyl-D-alanine-diphosphoundecaprenyl-N-acetylglucosamine + NH4(+) <-> N-acetylmuramoyl-L-alanyl-D-isoglutaminyl-N-(β-D-asparaginyl)-L-lysyl-D-alanine-diphosphoundecaprenyl-N-acetylglucosamine + H2O  (intracellular)

183. MNXR62355_i, EC 2.4.1.129
   H(+) + a peptidoglycan dimer (tetrapeptide) + Undecaprenyl diphosphate <-> 2 N-acetylmuramoyl-L-alanyl-D-isoglutaminyl-N-(β-D-asparaginyl)-L-lysyl-D-alanine-diphosphoundecaprenyl-N-acetylglucosamine  (intracellular)

184. MNXR21404_i
   H(+) + N-acetylmuramoyl-L-alanyl-D-glutamyl-L-lysyl-D-alanine-diphosphoundecaprenyl-N-acetylglucosamine + NH4(+) <-> H(+) + N-acetylmuramoyl-L-alanyl-D-isoglutaminyl-L-lysyl-D-alanyl-diphosphoundecaprenyl-N-acetylglucosamine + H2O  (intracellular)

185. MNXR21403_i, EC 6.3.1.12
   H(+) + N-acetylmuramoyl-L-alanyl-D-isoglutaminyl-N-(β-D-asparatyl)-L-lysyl-D-alanine-diphosphoundecaprenyl-N-acetylglucosamine + ADP + phosphate <-> N-acetylmuramoyl-L-alanyl-D-isoglutaminyl-L-lysyl-D-alanyl-diphosphoundecaprenyl-N-acetylglucosamine + ATP + D-aspartate(1-)  (intracellular)

186. MNXR24226_i
   H(+) + NH4(+) <-> NH4(+)  (intracellular)

187. MNXR62931_i, EC 1.4.3.19
   H(+) + 2-iminoacetate + H2O <-> NH4(+) + glyoxylate  (intracellular)

188. N-carbamoyl-L-amino acid amidohydrolase, EC 3.5.1.87
   CO(2) + NH4(+) + an L-amino acid <-> N-carbamoyl-L-amino acid + H2O  (intracellular)
   Genes: MetaCyc_GJOL_814_MONOMER

189. MNXR20390_i, EC 2.1.2.10
   a [glycine-cleavage complex H protein] N6-aminomethyldihydrolipoyl-L-lysine + (6S)-5,6,7,8-tetrahydrofolate <-> a [glycine-cleavage complex H protein] N6-dihydrolipoyl-L-lysine + NH4(+) + (6R)-5,10-methylenetetrahydrofolate  (intracellular)

190. MNXR23378_i, EC 1.8.1.4
   H(+) + NADH(2-) + a [glycine-cleavage complex H protein] N6-lipoyl-L-lysine <-> a [glycine-cleavage complex H protein] N6-dihydrolipoyl-L-lysine + NAD(+)  (intracellular)

191. MNXR22917_i, EC 1.8.1.4
   H(+) + NADH(2-) + a [2-oxoglutarate dehydrogenase E2 protein] N6-lipoyl-L-lysine <-> a [2-oxoglutarate dehydrogenase E2 protein] N6-dihydrolipoyl-L-lysine + NAD(+)  (intracellular)
   Genes: MetaCyc_GJOL_591_MONOMER

192. MNXR61473_i, EC 1.8.1.4
   H(+) + NADH(2-) + a [lipoyl-carrier protein] N6-lipoyl-L-lysine <-> a [lipoyl-carrier protein] N6-dihydrolipoyl-L-lysine + NAD(+)  (intracellular)
   Genes: MetaCyc_GJOL_591_MONOMER

193. MNXR26379_i, EC 1.17.1.4
   2 H(+) + NADH(2-) + urate <-> 9H-xanthine + H2O + NAD(+)  (intracellular)

194. NADH:acceptor oxidoreductase, EC 1.6.99.3, 1.6.99.5
   H(+) + NADH(2-) + an oxidized electron acceptor <-> AH2 + NAD(+)  (intracellular)
   Genes: MetaCyc_GJOL_1090_MONOMER or MetaCyc_GJOL_1393_MONOMER

195. MNXR63289_i
   H(+) + 2-acetyllactate + an oxidized electron acceptor <-> CO(2) + butane-2,3-dione + AH2  (intracellular)

196. MNXR62777_i, EC 1.3.99.-
   H(+) + AH2 + N-methylmyosmine <-> (S)-nicotine + an oxidized electron acceptor  (intracellular)

197. MNXR62780_i
   H2O + an oxidized electron acceptor + 4-oxo-4-(pyridin-3-yl)butanoate <-> AH2 + 4-(6-hydroxypyridin-3-yl)-4-oxobutanoate  (intracellular)

198. MNXR63514_i, EC 1.14.99.-
   2 H2O + a palmitoleoyl-[acp] + an oxidized electron acceptor <-> AH2 + dioxygen + a palmitoyl-[acp]  (intracellular)

199. MNXR37887_i, EC 3.1.2.14
   H2O + a palmitoyl-[acp] <-> H(+) + palmitate + holo-[acyl-carrier protein]  (intracellular)
   Genes: MetaCyc_GJOL_1456_MONOMER

200. MNXR64084_i, EC 2.3.1.41
   a cis-delta15-C34:1-[acp] + a malonyl-[acp] <-> a cis-delta17-3-oxo-C36:1-[acp] + CO(2) + holo-[acyl-carrier protein]  (intracellular)
   Genes: MetaCyc_GJOL_987_MONOMER or MetaCyc_GJOL_1074_MONOMER

201. MNXR64009_i, EC 2.3.1.41
   a cis-delta17-C36:1-[acp] + a malonyl-[acp] <-> a cis-delta19-3-oxo-C38:1-[acp] + CO(2) + holo-[acyl-carrier protein]  (intracellular)
   Genes: MetaCyc_GJOL_987_MONOMER or MetaCyc_GJOL_1074_MONOMER

202. MNXR64012_i, EC 1.1.1.100
   H(+) + a cis-delta19-3-oxo-C38:1-[acp] + NADPH <-> a cis-delta19-3-hydroxyC38:1-[acp] + NADP(+)  (intracellular)

203. MNXR20965_i, EC 1.1.1.100
   H(+) + a 3-oxo-cis-Δ7-tetradecenoyl-[acp] + NADPH <-> a 3R-hydroxy cis Δ7-tetradecenoyl-[acp] + NADP(+)  (intracellular)
   Genes: MetaCyc_GJOL_1078_MONOMER or MetaCyc_GJOL_2090_MONOMER

204. MNXR20966_i, EC 4.2.1.59
   a 3R-hydroxy cis Δ7-tetradecenoyl-[acp] <-> a trans-Δ3-cis-Δ7-tetradecenoyl-[acp] + H2O  (intracellular)

205. MNXR23892_i, EC 1.1.1.100
   H(+) + a 3-oxo-cis-vaccenoyl-[acp] + NADPH <-> a (R)-3-hydroxy-cis-vaccenoyl-[acp] + NADP(+)  (intracellular)

206. MNXR23893_i, EC 4.2.1.59
   a (R)-3-hydroxy-cis-vaccenoyl-[acp] <-> a cis-vaccen-2-enoyl-[acp] + H2O  (intracellular)

207. MNXR64031_i, EC 1.1.1.100
   H(+) + a cis,cis-delta13,25-3-oxo-C44:2-[acp] + NADPH <-> a cis,cis-delta13,25-3-hydroxyC44:2-[acp] + NADP(+)  (intracellular)
   Genes: MetaCyc_GJOL_1078_MONOMER or MetaCyc_GJOL_2090_MONOMER

208. MNXR23882_i, EC 1.1.1.100
   H(+) + NADPH + a 3-oxo-palmitoyl-[acp] <-> an (R)-3-hydroxypalmitoyl-[acp] + NADP(+)  (intracellular)

209. MNXR20008_i, EC 4.2.1.59
   H2O + a trans hexadecenoyl-[acp] <-> an (R)-3-hydroxypalmitoyl-[acp]  (intracellular)

210. MNXR64021_i, EC 1.1.1.100
   H(+) + a cis-delta11-3-oxo-C30:1-[acp] + NADPH <-> a cis-delta11-3-hydroxyC30:1-[acp] + NADP(+)  (intracellular)

211. MNXR64079_i, EC 1.1.1.100
   H(+) + a cis,cis-delta17,29-3-oxo-C48:2-[acp] + NADPH <-> a cis,cis-delta17,29-3-hydroxyC48:2-[acp] + NADP(+)  (intracellular)
   Genes: MetaCyc_GJOL_1078_MONOMER or MetaCyc_GJOL_2090_MONOMER

212. MNXR21506_i, EC 1.1.1.100
   H(+) + a 3-oxo-glutaryl-[acp] methyl ester + NADPH <-> a 3R-hydroxyglutaryl-[acp] methyl ester + NADP(+)  (intracellular)

213. MNXR23888_i, EC 1.1.1.100
   H(+) + a 3-oxo-petroslinoyl-[acp] + NADPH <-> a (R)-3-hydroxypetroselinoyl-[acp] + NADP(+)  (intracellular)

214. MNXR64039_i, EC 1.1.1.100
   H(+) + a cis-delta13-3-oxo-C32:1-[acp] + NADPH <-> a cis-delta13-3-hydroxyC32:1-[acp] + NADP(+)  (intracellular)

215. MNXR64051_i, EC 1.1.1.100
   H(+) + a cis-delta15-3-oxo-C34:1-[acp] + NADPH <-> a cis-delta15-3-hydroxyC34:1-[acp] + NADP(+)  (intracellular)

216. MNXR64059_i, EC 1.1.1.100
   H(+) + a cis,cis-delta19,37-3-oxo-C56:2-[acp] + NADPH <-> a cis,cis-delta19,37-3-hydroxy-C56:2-[acp] + NADP(+)  (intracellular)
   Genes: MetaCyc_GJOL_1078_MONOMER or MetaCyc_GJOL_2090_MONOMER

217. MNXR64065_i, EC 1.1.1.100
   H(+) + a cis,cis-delta15,27-3-oxo-C46:2-[acp] + NADPH <-> a cis,cis-delta15,27-3-hydroxyC46:2-[acp] + NADP(+)  (intracellular)
   Genes: MetaCyc_GJOL_1078_MONOMER or MetaCyc_GJOL_2090_MONOMER

218. MNXR64073_i, EC 1.1.1.100
   H(+) + a cis,cis-delta9,27-3-oxo-C46:2-[acp] + NADPH <-> a cis,cis-delta9,27-3-hydroxyC46:2-[acp] + NADP(+)  (intracellular)
   Genes: MetaCyc_GJOL_1078_MONOMER or MetaCyc_GJOL_2090_MONOMER

219. MNXR64052_i, EC 1.1.1.100
   H(+) + a cis-delta7-3-oxo-C26:1-[acp] + NADPH <-> a cis-delta7-3-hydroxyC26:1-[acp] + NADP(+)  (intracellular)

220. MNXR24130_i, EC 1.1.1.100
   H(+) + a 3-oxo-cis-Δ5-dodecenoyl-[acp] + NADPH <-> a 3R-hydroxy cis Δ5-dodecenoyl-[acp] + NADP(+)  (intracellular)
   Genes: MetaCyc_GJOL_1078_MONOMER or MetaCyc_GJOL_2090_MONOMER

221. MNXR24131_i, EC 4.2.1.59
   a trans-Δ3-cis-Δ5-dodecenoyl-[acp] + H2O <-> a 3R-hydroxy cis Δ5-dodecenoyl-[acp]  (intracellular)

222. MNXR64011_i, EC 1.1.1.100
   H(+) + a cis,cis-delta13,31-3-oxo-C50:2-[acp] + NADPH <-> a cis,cis-delta13,31-3-hydroxy C50:2-[acp] + NADP(+)  (intracellular)
   Genes: MetaCyc_GJOL_1078_MONOMER or MetaCyc_GJOL_2090_MONOMER

223. MNXR23868_i, EC 1.1.1.100
   H(+) + NADPH + a 3-oxo-octanoyl-[acp] <-> a (R)-3-hydroxyoctanoyl-[acp] + NADP(+)  (intracellular)

224. MNXR20007_i, EC 4.2.1.59
   H2O + a trans oct-2-enoyl-[acp] <-> a (R)-3-hydroxyoctanoyl-[acp]  (intracellular)

225. MNXR64037_i, EC 1.1.1.100
   H(+) + a cis,cis-delta9,21-3-oxo-C40:2-[acp] + NADPH <-> a cis,cis-delta9,21-3-hydroxyC40:2-[acp] + NADP(+)  (intracellular)
   Genes: MetaCyc_GJOL_1078_MONOMER or MetaCyc_GJOL_2090_MONOMER

226. 3-succinoylsemialdehyde-pyridine dehydrogenase, EC 1.2.1.83
   2 H(+) + NADPH + 4-oxo-4-(pyridin-3-yl)butanoate <-> 4-oxo-4-(pyridin-3-yl)butanal + H2O + NADP(+)  (intracellular)

227. pesudooxynicotine oxidase, EC 1.4.3.24
   H2O + dioxygen + pseudooxynicotine <-> 4-oxo-4-(pyridin-3-yl)butanal + hydrogen peroxide + methylammonium  (intracellular)

228. MNXR64025_i, EC 1.1.1.100
   H(+) + a cis,cis-delta17,35-3-oxo-C54:2-[acp] + NADPH <-> a cis,cis-delta17,35-3-hydroxyC54:2-[acp] + NADP(+)  (intracellular)
   Genes: MetaCyc_GJOL_1078_MONOMER or MetaCyc_GJOL_2090_MONOMER

229. MNXR64058_i, EC 1.1.1.100
   H(+) + a cis,cis-delta5,17-3-oxo-C36:2-[acp] + NADPH <-> a cis,cis-delta5,17-3-hydroxyC36:2[acp] + NADP(+)  (intracellular)
   Genes: MetaCyc_GJOL_1078_MONOMER or MetaCyc_GJOL_2090_MONOMER

230. MNXR64075_i, EC 1.1.1.100
   H(+) + a cis,cis-delta11,23-3-oxo-C42:2-[acp] + NADPH <-> a cis,cis-delta11,23-3-hydroxyC42:2-[acp] + NADP(+)  (intracellular)
   Genes: MetaCyc_GJOL_1078_MONOMER or MetaCyc_GJOL_2090_MONOMER

231. RXN-14014
   (4S)-4-hydroxy-2,3,4,5-tetrahydro-(2S)-dipicolinate + NADPH + H(+) <-> (S)-2,3,4,5-tetrahydrodipicolinate(2-) + NADP(+) + H2O  (intracellular)
   Genes: MetaCyc_GJOL_1845_MONOMER

232. MNXR23883_i, EC 1.3.1.39
   H(+) + NADPH + a trans hexadecenoyl-[acp] <-> a palmitoyl-[acp] + NADP(+)  (intracellular)

233. MNXR23954_i, EC 1.3.1.9
   H(+) + NADH(2-) + a trans hexadecenoyl-[acp] <-> a palmitoyl-[acp] + NAD(+)  (intracellular)

234. MNXR23953_i, EC 1.3.1.9
   H(+) + NADH(2-) + a trans tetradec-2-enoyl-[acp] <-> a myristoyl-[acp] + NAD(+)  (intracellular)

235. MNXR63797_i, EC 2.3.1.41
   H(+) + a myristoyl-[acp] + malonyl-CoA <-> CoA + CO(2) + a 3-oxo-palmitoyl-[acp]  (intracellular)
   Genes: MetaCyc_GJOL_987_MONOMER or MetaCyc_GJOL_1074_MONOMER

236. MNXR37885_i, EC 2.3.1.41
   CO(2) + a 3-oxo-palmitoyl-[acp] + holo-[acyl-carrier protein] <-> a myristoyl-[acp] + a malonyl-[acp]  (intracellular)

237. MNXR37325_i, EC 3.1.2.14
   H2O + a myristoyl-[acp] <-> myristate + holo-[acyl-carrier protein]  (intracellular)

238. MNXR64020_i, EC 2.3.1.41
   a cis-delta11-3-oxo-C30:1-[acp] + CO(2) + holo-[acyl-carrier protein] <-> a cis-delta9-C28:1-[acp] + a malonyl-[acp]  (intracellular)
   Genes: MetaCyc_GJOL_987_MONOMER or MetaCyc_GJOL_1074_MONOMER

239. MNXR37931_i
   a cis-Δ3-decenoyl-[acp] + a malonyl-[acp] <-> a 3-oxo-cis-Δ5-dodecenoyl-[acp] + CO(2) + holo-[acyl-carrier protein]  (intracellular)
   Genes: MetaCyc_GJOL_988_MONOMER or MetaCyc_GJOL_1079_MONOMER

240. MNXR64045_i, EC 2.3.1.41
   a cis-delta5-C24:1-[acp] + a malonyl-[acp] <-> a cis-delta7-3-oxo-C26:1-[acp] + CO(2) + holo-[acyl-carrier protein]  (intracellular)
   Genes: MetaCyc_GJOL_987_MONOMER or MetaCyc_GJOL_1074_MONOMER

241. MNXR64034_i, EC 2.3.1.41
   a cis-delta11-C30:1-[acp] + a malonyl-[acp] <-> a cis-delta13-3-oxo-C32:1-[acp] + CO(2) + holo-[acyl-carrier protein]  (intracellular)
   Genes: MetaCyc_GJOL_987_MONOMER or MetaCyc_GJOL_1074_MONOMER

242. MNXR64047_i, EC 2.3.1.41
   a cis-delta13-C32:1-[acp] + a malonyl-[acp] <-> a cis-delta15-3-oxo-C34:1-[acp] + CO(2) + holo-[acyl-carrier protein]  (intracellular)
   Genes: MetaCyc_GJOL_987_MONOMER or MetaCyc_GJOL_1074_MONOMER

243. MNXR64038_i, EC 2.3.1.41
   a cis-docos-3-enoyl-[acp] + a malonyl-[acp] <-> a cis-delta5-3-oxo-C24:1-[acp] + CO(2) + holo-[acyl-carrier protein]  (intracellular)
   Genes: MetaCyc_GJOL_987_MONOMER or MetaCyc_GJOL_1074_MONOMER

244. MNXR47463_i, EC 2.3.1.41
   CO(2) + an acetoacetyl-[acp] + holo-[acyl-carrier protein] <-> acetyl-[acyl-carrier protein] + a malonyl-[acp]  (intracellular)
   Genes: MetaCyc_GJOL_988_MONOMER or MetaCyc_GJOL_1079_MONOMER

245. MNXR62017_i, EC 2.3.1.39
   H(+) + holo-[acyl-carrier protein] + malonyl-CoA <-> CoA + a malonyl-[acp]  (intracellular)
   Genes: MetaCyc_GJOL_1077_MONOMER

246. MNXR62724_i, EC 3.1.2.14
   H2O + a dihomo γ linolenoyl [acp] <-> H(+) + all-cis-icosa-8,11,14-trienoate + holo-[acyl-carrier protein]  (intracellular)
   Genes: MetaCyc_GJOL_1456_MONOMER

247. MNXR37889_i, EC 3.1.2.14
   petroselinate + holo-[acyl-carrier protein] <-> a petroselinoyl-[acp] + H2O  (intracellular)
   Genes: MetaCyc_GJOL_1456_MONOMER

248. MNXR63417_i, EC 3.1.2.14
   H2O + acyl-[acyl-carrier protein] <-> fatty acid anion + holo-[acyl-carrier protein]  (intracellular)
   Genes: MetaCyc_GJOL_1456_MONOMER

249. Acyl phosphate phosphohydrolase, EC 3.6.1.7
   H(+) + fatty acid anion + phosphate <-> acyl monophosphate + H2O  (intracellular)
   Genes: MetaCyc_GJOL_1169_MONOMER

250. Acyl-CoA hydrolase, EC 3.1.2.18, 3.1.2.19, 3.1.2.20
   H2O + acyl-CoA <-> H(+) + CoA + fatty acid anion  (intracellular)
   Genes: MetaCyc_GJOL_110_MONOMER

251. MNXR36854_i, EC 3.1.2.14
   H2O + an oleoyl-[acp] <-> oleate + holo-[acyl-carrier protein]  (intracellular)

252. MNXR62745_i, EC 3.1.2.14
   H2O + a docosapentaenoyl [acp] <-> all-cis-7,10,13,16,19-docosapentaenoate + holo-[acyl-carrier protein]  (intracellular)
   Genes: MetaCyc_GJOL_1456_MONOMER

253. MNXR63793_i, EC 2.3.1.41
   H(+) + a hexanoyl-[acp] + malonyl-CoA <-> CoA + CO(2) + a 3-oxo-octanoyl-[acp]  (intracellular)
   Genes: MetaCyc_GJOL_987_MONOMER or MetaCyc_GJOL_1074_MONOMER

254. MNXR63219_i
   H(+) + a 2(R)-hydroperoxy fatty acid <-> CO(2) + H2O + fatty aldehyde  (intracellular)

255. MNXR55224_i, EC 2.5.1.74
   H(+) + 1,4-dihydroxy-2-naphthoate + all-trans-Octaprenyl diphosphate <-> diphosphate(3-) + CO(2) + 2-demethylmenaquinol-8  (intracellular)
   Genes: MetaCyc_GJOL_1544_MONOMER

256. MNXR710_i, EC 2.1.1.163
   H(+) + S-adenosyl-L-homocysteine + menaquinol-8 <-> S-adenosyl-L-methionine + 2-demethylmenaquinol-8  (intracellular)
   Genes: MetaCyc_GJOL_1218_MONOMER

257. MNXR57541_i, EC 2.1.1.221
   H(+) + S-adenosyl-L-homocysteine + N1-methylguanine9 in tRNA <-> guanine9 in tRNA + S-adenosyl-L-methionine  (intracellular)
   Genes: MetaCyc_GJOL_1785_MONOMER

258. MNXR57540_i, EC 2.1.1.228
   H(+) + S-adenosyl-L-homocysteine + N1-methylguanine37 in tRNA <-> guanine37 in tRNA + S-adenosyl-L-methionine  (intracellular)
   Genes: MetaCyc_GJOL_1785_MONOMER

259. MNXR24120_i, EC 2.4.99.17
   2 H(+) + an epoxyqueuosine34 in tRNA + adenine + L-methionine zwitterion <-> a 7-aminomethyl-7-deazaguanosine34 in tRNA + S-adenosyl-L-methionine  (intracellular)
   Genes: MetaCyc_GJOL_1765_MONOMER

260. MNXR63854_i, EC 2.4.2.29
   7-ammoniomethyl-7-deazaguanine + a guanine34 in tRNA <-> a 7-aminomethyl-7-deazaguanosine34 in tRNA + guanine  (intracellular)
   Genes: MetaCyc_GJOL_1132_MONOMER

261. MNXR24172_i, EC 3.2.2.1
   H2O + guanosine <-> aldehydo-D-ribose + guanine  (intracellular)
   Genes: MetaCyc_GJOL_671_MONOMER or MetaCyc_GJOL_672_MONOMER or MetaCyc_GJOL_1054_MONOMER or MetaCyc_GJOL_2031_MONOMER

262. MNXR24255_i
   beta-D-ribose <-> aldehydo-D-ribose  (intracellular)

263. MNXR6175_i, EC 3.2.2.3
   H2O + uridine <-> uracil + aldehydo-D-ribose  (intracellular)
   Genes: MetaCyc_GJOL_672_MONOMER

264. MNXR20082_i, EC 3.2.2.7
   H2O + adenosine <-> adenine + aldehydo-D-ribose  (intracellular)

265. MNXR24171_i, EC 3.2.2.1
   H2O + xanthosine <-> aldehydo-D-ribose + 9H-xanthine  (intracellular)
   Genes: MetaCyc_GJOL_671_MONOMER or MetaCyc_GJOL_672_MONOMER or MetaCyc_GJOL_1054_MONOMER or MetaCyc_GJOL_2031_MONOMER

266. MNXR37246_i, EC 3.2.2.1
   H2O + purine ribonucleoside <-> aldehydo-D-ribose + purine nucleobase  (intracellular)
   Genes: MetaCyc_GJOL_671_MONOMER or MetaCyc_GJOL_672_MONOMER or MetaCyc_GJOL_1054_MONOMER or MetaCyc_GJOL_2031_MONOMER

267. MNXR22786_i
   H(+) + ribose-1-arsenate + dihydrolipoate <-> lipoate + aldehydo-D-ribose + arsenite(1-)  (intracellular)
   Genes: MetaCyc_GJOL_2184_MONOMER or MetaCyc_GJOL_2123_MONOMER

268. MNXR62118_i, EC 2.7.1.15
   H(+) + ADP + D-ribose 5-phosphate <-> aldehydo-D-ribose + ATP  (intracellular)
   Genes: MetaCyc_GJOL_295_MONOMER or MetaCyc_GJOL_675_MONOMER

269. MNXR20463_i, EC 3.2.2.2
   H2O + inosine <-> aldehydo-D-ribose + hypoxanthine  (intracellular)

270. MNXR5507_i, EC 3.2.2.-
   H2O + cytidine <-> aldehydo-D-ribose + cytosine  (intracellular)

271. MNXR23436_i
   H2O + hypoxanthine <-> 6,8-dihydroxypurine  (intracellular)

272. MNXR23439_i
   H2O + 8-hydroxypurine <-> 6,8-dihydroxypurine  (intracellular)

273. MNXR63612_i
   H2O + 6,8-dihydroxypurine <-> 4 H(+) + urate  (intracellular)

274. MNXR24028_i, EC 1.20.4.1
   H2O + arsenite(1-) + an oxidized glutaredoxin <-> a reduced glutaredoxin + arsenate(2-)  (intracellular)
   Genes: MetaCyc_GJOL_2184_MONOMER or MetaCyc_GJOL_2123_MONOMER

275. MNXR20655_i, EC 1.8.4.-
   2 glutathione + an oxidized glutaredoxin <-> glutathione disulfide(2-) + a reduced glutaredoxin  (intracellular)

276. MNXR62751_i, EC 3.5.1.-
   H2O + a [lipoyl-carrier protein] N6-lipoyl-L-lysine <-> lipoate + lipoylprotein  (intracellular)

277. MNXR24114_i, EC 2.7.7.63
   H(+) + an apo glycine-cleavage complex H protein + lipoate + ATP <-> diphosphate(3-) + AMP + a [glycine-cleavage complex H protein] N6-lipoyl-L-lysine  (intracellular)
   Genes: MetaCyc_GJOL_595_MONOMER

278. MNXR62752_i, EC 2.3.1.200
   a [lipoyl-carrier protein] N6-lipoyl-L-lysine + glycine cleavage system lipoyl carrier <-> a [glycine-cleavage complex H protein] N6-lipoyl-L-lysine + lipoylprotein  (intracellular)

279. MNXR20389_i, EC 1.4.4.2
   glycine + a [glycine-cleavage complex H protein] N6-lipoyl-L-lysine <-> a [glycine-cleavage complex H protein] N6-aminomethyldihydrolipoyl-L-lysine + CO(2)  (intracellular)

280. MNXR22886_i, EC 4.1.1.72
   H(+) + 3-methyl-2-oxobutanoate <-> CO(2) + isobutyraldehyde  (intracellular)
   Genes: MetaCyc_GJOL_1639_MONOMER

281. MNXR11510_i, EC 6.3.4.6
   2 H(+) + urea-1-carboxylate + ADP + phosphate <-> urea + CO(2) + H2O + ATP  (intracellular)
   Genes: MetaCyc_GJOL_66_MONOMER

282. MNXR24112_i, EC 1.2.4.1
   H(+) + pyruvate + a [pyruvate dehydrogenase E2 protein] N6-lipoyl-L-lysine <-> CO(2) + a [pyruvate dehydrogenase E2 protein] N6-S-acetyldihydrolipoyl-L-lysine  (intracellular)

283. MNXR62612_i
   Thiamine diphosphate + a [pyruvate dehydrogenase E2 protein] N6-S-acetyldihydrolipoyl-L-lysine <-> a [pyruvate dehydrogenase E2 protein] N6-lipoyl-L-lysine + 2-Hydroxyethyl-ThPP  (intracellular)

284. 2-Acetolactate pyruvate-lyase (carboxylating), EC 2.2.1.6
   pyruvate + 2-Hydroxyethyl-ThPP <-> H(+) + 2-acetyllactate + Thiamine diphosphate  (intracellular)
   Genes: LKI_07840

285. MNXR62758_i, EC 2.7.7.63
   AMP + a [glycine-cleavage complex H protein] N6-lipoyl-L-lysine <-> an apo glycine-cleavage complex H protein + lipoyl-AMP(1-)  (intracellular)
   Genes: MetaCyc_GJOL_595_MONOMER

286. MNXR63595_i, EC 2.7.7.63
   AMP + a [lipoyl-carrier protein] N6-lipoyl-L-lysine <-> lipoyl-AMP(1-) + lipoylprotein  (intracellular)
   Genes: MetaCyc_GJOL_595_MONOMER

287. MNXR63877_i
   ATP + octanoate + lipoylprotein <-> diphosphate(3-) + AMP + a [lipoyl-carrier protein] N6-octanoyl-L-lysine  (intracellular)
   Genes: MetaCyc_GJOL_595_MONOMER

288. MNXR63990_i, EC 2.8.1.8
   2 5'-deoxyadenosine + 2 L-methionine zwitterion + a [lipoyl-carrier protein] N6-lipoyl-L-lysine <-> 2 S-adenosyl-L-methionine + a [lipoyl-carrier protein] N6-octanoyl-L-lysine + 2 hydrogen sulfide  (intracellular)

289. MNXR49040_i, EC 2.8.1.6
   H(+) + biotin + 2 5'-deoxyadenosine + 2 L-methionine zwitterion + an unsulfurated sulfur acceptor <-> dethiobiotin(1-) + 2 S-adenosyl-L-methionine + S-sulfanyl-[acceptor]  (intracellular)
   Genes: MetaCyc_GJOL_1067_MONOMER

290. MNXR49698_i, EC 2.1.1.-
   S-adenosyl-L-homocysteine + a methylated methyl acceptor <-> S-adenosyl-L-methionine + a demethylated methyl acceptor  (intracellular)

291. MNXR24277_i
   S-adenosyl-L-homocysteine + a methylated ribosomal protein L11 <-> S-adenosyl-L-methionine + a non-methylated ribosomal protein L11  (intracellular)
   Genes: MetaCyc_GJOL_230_MONOMER

292. S-Adenosyl-L-methionine:unsaturated-phospholipid methyltransferase (cyclizing), EC 2.1.1.79
   H(+) + S-adenosyl-L-homocysteine + a phospholipid cyclopropane fatty acid <-> a phospholipid olefinic fatty acid + S-adenosyl-L-methionine  (intracellular)
   Genes: MetaCyc_GJOL_184_MONOMER

293. MNXR57577_i, EC 4.1.99.17
   3 H(+) + 5'-deoxyadenosine + formate + L-methionine zwitterion + 4-amino-2-methyl-5-phosphonatomethylpyrimidine(2-) + carbon monoxide <-> S-adenosyl-L-methionine + 5-amino-1-(5-phosphonato-D-ribosyl)imidazol-3-ium  (intracellular)

294. MNXR55232_i
   2-Amino-4-hydroxy-6-hydroxymethyl-7,8-dihydropteridine diphosphate + 4-(β-D-ribofuranosyl)aminobenzene-5'-phosphate <-> 2 H(+) + diphosphate(3-) + 7,8-H2pterin-6-yl-methyl-4-(β-D-ribofuranosyl)aminobenzene 5'-phosphate  (intracellular)
   Genes: MetaCyc_GJOL_207_MONOMER

295. Deoxynucleoside triphosphate:DNA deoxynucleotidyltransferase, EC 2.7.7.31, 2.7.7.49, 2.7.7.7
   2'-deoxyribonucleoside triphosphate + DNA <-> diphosphate(3-) + DNA  (intracellular)
   Genes: MetaCyc_GJOL_297_MONOMER or MetaCyc_GJOL_622_MONOMER or MetaCyc_GJOL_1871_MONOMER or MetaCyc_GJOL_2044_MONOMER

296. MNXR36914_i, EC 3.2.2.23
   DNA + 2,6-diamino-5-formamido-4-hydroxypyrimidine <-> a DNA containing ring-opened 7-methylguanine + H2O  (intracellular)
   Genes: MetaCyc_GJOL_1096_MONOMER

297. MNXR61655_i, EC 3.1.26.4
   H2O + a RNA-DNA hybrid <-> DNA + a nucleoside monophosphate  (intracellular)
   Genes: MetaCyc_GJOL_189_MONOMER or MetaCyc_GJOL_1091_MONOMER

298. RXN0-7023
   RNase R degradation substrate RNA: + H2O <-> a nucleoside monophosphate + a diribonucleotide:  (intracellular)
   Genes: MetaCyc_GJOL_1173_MONOMER

299. MNXR38001_i, EC 3.1.13.5
   a tRNA precursor with a 5' extension and a short 3' extension <-> a tRNA precursor with a 5' extension + a nucleoside monophosphate  (intracellular)

300. MNXR37999_i, EC 2.7.7.56
   ribonucleoside diphosphate + a tRNA precursor with a 5' extension <-> a tRNA precursor with a 5' extension and a short 3' extension + phosphate  (intracellular)

301. MNXR24313_i, EC 3.1.26.12
   a polycistronic tRNA precursor <-> a tRNA precursor with a 5' extension and a short 3' extension + a polycistronic tRNA precursor  (intracellular)

302. MNXR37998_i, EC 3.1.13.1
   a tRNA precursor with a 5' extension and a long 3' trailer <-> a tRNA precursor with a 5' extension and a short 3' extension + a nucleoside monophosphate  (intracellular)

303. MNXR19665_i, EC 3.1.26.5
   a tRNA precursor with a 5' extension and a short 3' extension <-> a single-stranded RNA + a tRNA precursor with a short 3' extension  (intracellular)
   Genes: MetaCyc_GJOL_616_MONOMER

304. MNXR24308_i, EC 3.1.26.5
   a tRNA precursor with a 5' extension <-> a single-stranded RNA + an uncharged tRNA  (intracellular)
   Genes: MetaCyc_GJOL_616_MONOMER

305. MNXR38002_i, EC 3.1.13.5
   a tRNA precursor with a short 3' extension <-> an uncharged tRNA + a nucleoside monophosphate  (intracellular)

306. MNXR38000_i, EC 2.7.7.56
   ribonucleoside diphosphate + an uncharged tRNA <-> a tRNA precursor with a short 3' extension + phosphate  (intracellular)

307. MNXR37944_i, EC 3.1.13.1
   a tRNA precursor with a 5' extension and a long 3' trailer <-> a tRNA precursor with a 5' extension + a nucleoside monophosphate  (intracellular)
   Genes: MetaCyc_GJOL_1173_MONOMER

308. MNXR61637_i, EC 3.1.11.6
   H2O + single-stranded DNA <-> a single-stranded oligodeoxyribonucleotide + a nucleoside monophosphate  (intracellular)
   Genes: MetaCyc_GJOL_528_MONOMER or MetaCyc_GJOL_527_MONOMER

309. 5'-ribonucleotide phosphohydrolase, EC 3.1.3.31, 3.1.3.5
   H2O + a nucleoside monophosphate <-> ribonucleoside + phosphate  (intracellular)
   Genes: MetaCyc_GJOL_1558_MONOMER or MetaCyc_GJOL_1944_MONOMER

310. MNXR24306_i, EC 3.1.26.12
   a polycistronic tRNA precursor <-> a polycistronic tRNA precursor + a tRNA precursor with a 5' extension and a long 3' trailer  (intracellular)

311. MNXR14612_i, EC 2.7.7.48, 2.7.7.6
   diphosphate(3-) + RNA <-> RNA + ribonucleoside triphosphate  (intracellular)
   Genes: MetaCyc_GJOL_563_MONOMER or MetaCyc_GJOL_1389_MONOMER or MetaCyc_GJOL_1422_MONOMER or MetaCyc_GJOL_1423_MONOMER

312. MNXR17217_i, EC 2.7.7.56, 2.7.7.8
   RNA + ribonucleoside diphosphate <-> RNA + phosphate  (intracellular)
   Genes: MetaCyc_GJOL_1184_MONOMER

313. ATP:nucleoside-diphosphate phosphotransferase, EC 2.7.4.6
   H(+) + ATP + ribonucleoside diphosphate <-> ribonucleoside triphosphate + ADP  (intracellular)
   Genes: MetaCyc_GJOL_1685_MONOMER

314. 2'-Deoxyribonucleoside triphosphate:oxydized-thioredoxin 2'-oxidoreductase, EC 1.17.4.2
   thioredoxin + ribonucleoside triphosphate <-> thioredoxin disulfide + H2O + 2'-deoxyribonucleoside triphosphate  (intracellular)
   Genes: MetaCyc_GJOL_1640_MONOMER or MetaCyc_GJOL_1641_MONOMER

315. MNXR64198_i
   thioredoxin <-> thioredoxin disulfide + 2 e(-)  (intracellular)

316. MNXR61474_i, EC 1.8.4.12
   thioredoxin + a protein-L-methionine-(R)-S-oxide <-> thioredoxin disulfide + H2O + L-methionine zwitterion  (intracellular)
   Genes: MetaCyc_GJOL_1812_MONOMER or MetaCyc_GJOL_2104_MONOMER

317. MNXR63596_i, EC 1.8.4.11
   thioredoxin + a protein-L-methionine-(S)-S-oxide <-> thioredoxin disulfide + H2O + L-methionine zwitterion  (intracellular)
   Genes: MetaCyc_GJOL_1812_MONOMER or MetaCyc_GJOL_2104_MONOMER or MetaCyc_GJOL_504_MONOMER

318. MNXR61744_i, EC 3.4.11.18
   H2O + a protein with N-terminal methionine <-> L-methionine zwitterion + a peptide  (intracellular)
   Genes: MetaCyc_GJOL_1855_MONOMER

319. MNXR61748_i, EC 3.4.11.7
   a peptide + L-glutamate <-> a L-glutamyl peptide + H2O  (intracellular)
   Genes: MetaCyc_GJOL_520_MONOMER

320. MNXR61742_i, EC 3.4.11.15, 3.4.11.20, 3.4.11.21, 3.4.11.3, 3.4.11.6, 3.4.18.1, 3.4.21.-, 3.4.21.1, 3.4.21.10, 3.4.21.100, 3.4.21.102, 3.4.21.103, 3.4.21.106, 3.4.21.107, 3.4.21.108, 3.4.21.109, 3.4.21.112, 3.4.21.117, 3.4.21.118, 3.4.21.12, 3.4.21.19, 3.4.21.2, 3.4.21.20, 3.4.21.25, 3.4.21.26, 3.4.21.3, 3.4.21.34, 3.4.21.35, 3.4.21.36, 3.4.21.37, 3.4.21.39, 3.4.21.4, 3.4.21.48, 3.4.21.49, 3.4.21.50, 3.4.21.53, 3.4.21.57, 3.4.21.59, 3.4.21.61, 3.4.21.62, 3.4.21.63, 3.4.21.64, 3.4.21.65, 3.4.21.66, 3.4.21.67, 3.4.21.70, 3.4.21.71, 3.4.21.76, 3.4.21.78, 3.4.21.79, 3.4.21.80, 3.4.21.81, 3.4.21.82, 3.4.21.90, 3.4.21.91, 3.4.21.92, 3.4.21.93, 3.4.21.94, 3.4.21.96, 3.4.21.97, 3.4.21.99, 3.4.22.1, 3.4.22.10, 3.4.22.15, 3.4.22.16, 3.4.22.2, 3.4.22.25, 3.4.22.27, 3.4.22.3, 3.4.22.30, 3.4.22.31, 3.4.22.32, 3.4.22.33, 3.4.22.34, 3.4.22.35, 3.4.22.37, 3.4.22.38, 3.4.22.39, 3.4.22.41, 3.4.22.42, 3.4.22.43, 3.4.22.44, 3.4.22.46, 3.4.22.47, 3.4.22.48, 3.4.22.50, 3.4.22.51, 3.4.22.52, 3.4.22.6, 3.4.22.67, 3.4.22.7, 3.4.22.8, 3.4.23.1, 3.4.23.12, 3.4.23.16, 3.4.23.18, 3.4.23.19, 3.4.23.2, 3.4.23.20, 3.4.23.21, 3.4.23.22, 3.4.23.23, 3.4.23.24, 3.4.23.25, 3.4.23.26, 3.4.23.28, 3.4.23.29, 3.4.23.3, 3.4.23.30, 3.4.23.31, 3.4.23.32, 3.4.23.34, 3.4.23.40, 3.4.23.41, 3.4.23.42, 3.4.23.44, 3.4.23.47, 3.4.23.49, 3.4.23.5, 3.4.24.1, 3.4.24.11, 3.4.24.12, 3.4.24.15, 3.4.24.17, 3.4.24.18, 3.4.24.20, 3.4.24.21, 3.4.24.22, 3.4.24.23, 3.4.24.24, 3.4.24.25, 3.4.24.26, 3.4.24.27, 3.4.24.28, 3.4.24.29, 3.4.24.30, 3.4.24.31, 3.4.24.33, 3.4.24.34, 3.4.24.35, 3.4.24.36, 3.4.24.37, 3.4.24.38, 3.4.24.39, 3.4.24.40, 3.4.24.41, 3.4.24.42, 3.4.24.43, 3.4.24.44, 3.4.24.45, 3.4.24.46, 3.4.24.47, 3.4.24.48, 3.4.24.49, 3.4.24.50, 3.4.24.51, 3.4.24.52, 3.4.24.53, 3.4.24.54, 3.4.24.6, 3.4.24.60, 3.4.24.61, 3.4.24.62, 3.4.24.63, 3.4.24.65, 3.4.24.66, 3.4.24.67, 3.4.24.69, 3.4.24.72, 3.4.24.73, 3.4.24.74, 3.4.24.78, 3.4.24.81, 3.4.24.83, 3.4.24.85, 3.4.25.1, 5.3.4.1
   protein polypeptide chain <-> a peptide  (intracellular)
   Genes: MetaCyc_GJOL_515_MONOMER or MetaCyc_GJOL_918_MONOMER or MetaCyc_GJOL_2203_MONOMER or MetaCyc_GJOL_2152_MONOMER or MetaCyc_GJOL_1151_MONOMER